One subsystem of C_beijerinckii_791 (DriesClose/Validation-PaRMMoSaHN), a genome-scale metabolic model of an organism or community that the file does not name: 3 reactions and 1 gene.

1. ATP:D-fructose 6-phosphotransferase, EC 2.7.1.4
   ATP + D-Fructose => H+ + ADP + D-fructose-6-phosphate  (cytosol)
   Genes: HFBJIN_19815

2. ATP:D-fructose 6-phosphotransferase, EC 2.7.1.4
   ATP + D-Fructose => H+ + ADP + 6-O-phosphonato-beta-D-fructofuranose  (cytosol)
   Genes: HFBJIN_19815

3. ATP:D-fructose 6-phosphotransferase, EC 2.7.1.4
   ATP + FRUCTOSE => H+ + ADP + 6-O-phosphonato-beta-D-fructofuranose  (cytosol)
   Genes: HFBJIN_19815

Subsystem: sucrose degradation VII (sucrose 3-dehydrogenase)